RA12 (SystemsBioinformatics/pub-data): Histidine metabolism
Organism: Pseudomonas putida KT2440
16 reactions and 17 genes.

1. 1-(5-phospho-D-ribosyl)-ATP:diphosphate phospho-alpha-D-ribosyl-transferase (R01071), EC 2.4.2.17
   Diphosphate + 1-(5-Phospho-D-ribosyl)-ATP <-> ATP + 5-Phospho-alpha-D-ribose 1-diphosphate  (system)
   Genes: PP_0965 or PP_4890
   Note: Included by getKEGGModelFromOrganism (without HMMs)

2. 4-imidazolone-5-propanoate amidohydrolase (R02288), EC 3.5.2.7
   H2O + 4-Imidazolone-5-propanoate <-> N-Formimino-L-glutamate  (system)
   Genes: PP_5030
   Note: Included by getKEGGModelFromOrganism (without HMMs)

3. N-Formimino-L-glutamate formiminohydrolase (R02285), EC 3.5.3.8
   H2O + N-Formimino-L-glutamate <-> L-Glutamate + Formamide  (system)
   Genes: PP_5029
   Note: Included by getKEGGModelFromOrganism (without HMMs)

4. 5-Amino-2-oxopentanoate:2-oxoglutarate aminotransferase (R03243), EC 2.6.1.9
   2-Oxoglutarate + L-Histidinol phosphate <-> L-Glutamate + 3-(Imidazol-4-yl)-2-oxopropyl phosphate  (system)
   Genes: PP_0967
   Note: Included by getKEGGModelFromOrganism (without HMMs)

5. Imidazole-glycerol-3-phosphate synthase (R04558), EC 2.4.2.-, 4.1.3.-
   L-Glutamine + N-(5'-Phospho-D-1'-ribulosylformimino)-5-amino-1-(5''-phospho-D-ribosyl)-4-imidazolecarboxamide <-> L-Glutamate + D-erythro-1-(Imidazol-4-yl)glycerol 3-phosphate + 1-(5'-Phosphoribosyl)-5-amino-4-imidazolecarboxamide  (system)
   Genes: PP_0293 or PP_0290
   Note: Included by getKEGGModelFromOrganism (without HMMs)

6. D-erythro-1-(Imidazol-4-yl)glycerol 3-phosphate hydro-lyase (R03457), EC 4.2.1.19
   D-erythro-1-(Imidazol-4-yl)glycerol 3-phosphate <-> H2O + 3-(Imidazol-4-yl)-2-oxopropyl phosphate  (system)
   Genes: PP_0289
   Note: Included by getKEGGModelFromOrganism (without HMMs)

7. N-Formimino-L-glutamate iminohydrolase (R02286), EC 3.5.3.13
   H2O + N-Formimino-L-glutamate -> Ammonia + N-Formyl-L-glutamate  (system)
   Genes: PP_5036
   Note: Included by getKEGGModelFromOrganism (without HMMs)

8. 4,5-Dihydro-4-oxo-5-imidazolepropanoate hydro-lyase (R02914), EC 4.2.1.49
   4-Imidazolone-5-propanoate <-> H2O + Urocanate  (system)
   Genes: PP_5033
   Note: Included by getKEGGModelFromOrganism (without HMMs)

9. L-histidine ammonia-lyase (urocanate-forming) (R01168), EC 4.3.1.3
   L-Histidine <-> Ammonia + Urocanate  (system)
   Genes: PP_5032
   Note: Included by getKEGGModelFromOrganism (without HMMs)

10. L-Histidinol:NAD+ oxidoreductase (R03012), EC 1.1.1.23
   NAD+ + L-Histidinol <-> NADH + H+ + L-Histidinal  (system)
   Genes: PP_0966
   Note: Included by getKEGGModelFromOrganism (without HMMs)

11. L-histidinal:NAD+ oxidoreductase (R01163), EC 1.1.1.23
   H2O + NAD+ + L-Histidinal <-> NADH + H+ + L-Histidine  (system)
   Genes: PP_0966
   Note: Included by getKEGGModelFromOrganism (without HMMs)

12. Phosphoribosyl-ATP pyrophosphohydrolase (R04035), EC 3.6.1.31
   H2O + 1-(5-Phospho-D-ribosyl)-ATP <-> Diphosphate + Phosphoribosyl-AMP  (system)
   Genes: PP_5015
   Note: Included by getKEGGModelFromOrganism (without HMMs)

13. 1-(5-phospho-D-ribosyl)-AMP 1,6-hydrolase (R04037), EC 3.5.4.19
   H2O + Phosphoribosyl-AMP <-> 5-(5-Phospho-D-ribosylaminoformimino)-1-(5-phosphoribosyl)-imidazole-4-carboxamide  (system)
   Genes: PP_5014
   Note: Included by getKEGGModelFromOrganism (without HMMs)

14. N-(5'-phospho-D-ribosylformimino)-5-amino-1- (5''-phospho-D-ribosyl)-4-imidazolecarboxamide ketol-isomerase; (R04640), EC 5.3.1.16
   5-(5-Phospho-D-ribosylaminoformimino)-1-(5-phosphoribosyl)-imidazole-4-carboxamide <-> N-(5'-Phospho-D-1'-ribulosylformimino)-5-amino-1-(5''-phospho-D-ribosyl)-4-imidazolecarboxamide  (system)
   Genes: PP_0292
   Note: Included by getKEGGModelFromOrganism (without HMMs)

15. Imidazole acetaldehyde:NAD+ oxidoreductase (R04065), EC 1.2.1.3
   H2O + NAD+ + Imidazole-4-acetaldehyde -> NADH + H+ + Imidazole-4-acetate  (system)
   Genes: PP_5258
   Note: Included by getKEGGModelFromOrganism (without HMMs)

16. N-methylhistamine:oxygen oxidoreductase (deaminating) (R04674), EC 1.4.3.4, 1.4.3.22
   H2O + Oxygen + N-Methylhistamine -> Ammonia + Hydrogen peroxide + Methylimidazole acetaldehyde  (system)
   Genes: PP_4983
   Note: Included by getKEGGModelFromOrganism (without HMMs)

Genes: PP_0965, PP_4890, PP_0966, PP_5032, PP_5029, PP_5036, PP_5030, PP_5033, PP_0967, PP_0289, PP_5015, PP_5014, PP_5258, PP_0293, PP_0290, PP_0292, PP_4983